A KEGG organism pathway
Organism: Pukyongiella litopenaei (Prokaryotes > Bacteria > Alphaproteobacteria > Pukyongiella) (part 4 of 8)
Genes are placed on KEGG's reference pathway by orthology. The organism may not use every step.

## Reaction sequence 55 (genes listed for only part of it)
4) UDP-2,3-bis(3-hydroxytetradecanoyl)glucosamine <=> Lipid X. UDP-2,3-bis(3-hydroxytetradecanoyl)glucosamine + H2O <=> UMP + Lipid X (R04549, EC 3.6.1.54). Catalysed by UDP-2,3-diacylglucosamine hydrolase: C6Y53_16660.
5) UDP-2,3-bis(3-hydroxytetradecanoyl)glucosamine + Lipid X <=> Lipid A disaccharide. UDP-2,3-bis(3-hydroxytetradecanoyl)glucosamine + Lipid X <=> UDP + Lipid A disaccharide (R04606, EC 2.4.1.182). Catalysed by lipid-A-disaccharide synthase: lpxB (C6Y53_16665).
6) Lipid A disaccharide <=> 2,3,2'3'-Tetrakis(3-hydroxytetradecanoyl)-D-glucosaminyl-1,6-beta-D-glucosamine 1,4'-bisphosphate. ATP + Lipid A disaccharide <=> ADP + 2,3,2'3'-Tetrakis(3-hydroxytetradecanoyl)-D-glucosaminyl-1,6-beta-D-glucosamine 1,4'-bisphosphate (R04657, EC 2.7.1.130). Catalysed by tetraacyldisaccharide 4'-kinase: C6Y53_06605.
7) 2,3,2'3'-Tetrakis(3-hydroxytetradecanoyl)-D-glucosaminyl-1,6-beta-D-glucosamine 1,4'-bisphosphate <=> 3-Deoxy-D-manno-octulosonyl-lipid IV(A). 2,3,2'3'-Tetrakis(3-hydroxytetradecanoyl)-D-glucosaminyl-1,6-beta-D-glucosamine 1,4'-bisphosphate + CMP-3-deoxy-D-manno-octulosonate <=> 3-Deoxy-D-manno-octulosonyl-lipid IV(A) + CMP (R04658, EC 2.4.99.12). Catalysed by 3-deoxy-D-manno-octulosonic-acid transferase: C6Y53_05560, C6Y53_06610.
8) 3-Deoxy-D-manno-octulosonyl-lipid IV(A) <=> KDO2-lipid IVA. 3-Deoxy-D-manno-octulosonyl-lipid IV(A) + CMP-3-deoxy-D-manno-octulosonate <=> KDO2-lipid IVA + CMP (R05074, EC 2.4.99.13). Catalysed by 3-deoxy-D-manno-octulosonic-acid transferase: C6Y53_05560, C6Y53_06610.
9) KDO2-lipid IVA <=> Lauroyl-KDO2-lipid IV(A). Dodecanoyl-[acyl-carrier protein] + KDO2-lipid IVA <=> Lauroyl-KDO2-lipid IV(A) + Acyl-carrier protein (R05146, EC 2.3.1.241). Catalysed by Kdo2-lipid IVA lauroyltransferase/acyltransferase: C6Y53_16980.
10) Lauroyl-KDO2-lipid IV(A) <=> KDO2-lipid A. Reaction R05075. No gene is listed for this step.

## Reaction sequence 56 (genes listed for only part of it)
1) Malonyl-[acyl-carrier protein] <=> Malonyl-[acp] methyl ester. Reaction R09543. No gene is listed for this step.
2) Malonyl-[acp] methyl ester <=> 3-Ketoglutaryl-[acp] methyl ester. Malonyl-[acp] methyl ester + Malonyl-[acyl-carrier protein] <=> 3-Ketoglutaryl-[acp] methyl ester + CO2 + Acyl-carrier protein (R10115, EC 2.3.1.179, 2.3.1.41). Catalysed by 3-oxoacyl-[acyl-carrier-protein] synthase I: fabB; 3-oxoacyl-[acyl-carrier-protein] synthase II: fabF.
3) 3-Ketoglutaryl-[acp] methyl ester <=> 3-Hydroxyglutaryl-[acp] methyl ester. 3-Ketoglutaryl-[acp] methyl ester + NADPH + H+ <=> 3-Hydroxyglutaryl-[acp] methyl ester + NADP+ (R10116, EC 1.1.1.100). Catalysed by 3-oxoacyl-[acyl-carrier protein] reductase: C6Y53_04805, C6Y53_12085, fabG, C6Y53_13780, C6Y53_15340.
4) 3-Hydroxyglutaryl-[acp] methyl ester <=> Enoylglutaryl-[acp] methyl ester. 3-Hydroxyglutaryl-[acp] methyl ester <=> Enoylglutaryl-[acp] methyl ester + H2O (R10117, EC 4.2.1.59). Catalysed by 3-hydroxyacyl-[acyl-carrier-protein] dehydratase: fabZ.
5) Enoylglutaryl-[acp] methyl ester <=> Glutaryl-[acp] methyl ester. Enoylglutaryl-[acp] methyl ester + NADPH + H+ <=> Glutaryl-[acp] methyl ester + NADP+ (R10118, EC 1.3.1.10). Catalysed by enoyl-[acyl-carrier protein] reductase I: C6Y53_10790, fabI.
6) Glutaryl-[acp] methyl ester <=> 3-Ketopimeloyl-[acp] methyl ester. Glutaryl-[acp] methyl ester + Malonyl-[acyl-carrier protein] <=> 3-Ketopimeloyl-[acp] methyl ester + CO2 + Acyl-carrier protein (R10119, EC 2.3.1.179, 2.3.1.41). Catalysed by 3-oxoacyl-[acyl-carrier-protein] synthase I: fabB; 3-oxoacyl-[acyl-carrier-protein] synthase II: fabF.
7) 3-Ketopimeloyl-[acp] methyl ester <=> 3-Hydroxypimeloyl-[acp] methyl ester. 3-Ketopimeloyl-[acp] methyl ester + NADPH + H+ <=> 3-Hydroxypimeloyl-[acp] methyl ester + NADP+ (R10120, EC 1.1.1.100). Catalysed by 3-oxoacyl-[acyl-carrier protein] reductase: C6Y53_04805, C6Y53_12085, fabG, C6Y53_13780, C6Y53_15340.
8) 3-Hydroxypimeloyl-[acp] methyl ester <=> Enoylpimeloyl-[acp] methyl ester. 3-Hydroxypimeloyl-[acp] methyl ester <=> Enoylpimeloyl-[acp] methyl ester + H2O (R10121, EC 4.2.1.59). Catalysed by 3-hydroxyacyl-[acyl-carrier-protein] dehydratase: fabZ.
9) Enoylpimeloyl-[acp] methyl ester <=> Pimeloyl-[acyl-carrier protein] methyl ester. Enoylpimeloyl-[acp] methyl ester + NADPH + H+ <=> Pimeloyl-[acyl-carrier protein] methyl ester + NADP+ (R10122, EC 1.3.1.10). Catalysed by enoyl-[acyl-carrier protein] reductase I: C6Y53_10790, fabI.
10) Pimeloyl-[acyl-carrier protein] methyl ester <=> Pimeloyl-[acyl-carrier protein]. Pimeloyl-[acyl-carrier protein] methyl ester + H2O <=> Pimeloyl-[acyl-carrier protein] + Methanol (R09725, EC 3.1.1.85). Catalysed by pimeloyl-[acyl-carrier protein] methyl ester esterase: C6Y53_01335.

## Reaction sequence 57
1) Phenylacetic acid <=> Phenylacetyl-CoA. ATP + Phenylacetic acid + CoA <=> AMP + Diphosphate + Phenylacetyl-CoA (R02539, EC 6.2.1.30). Catalysed by phenylacetate-CoA ligase: paaF (C6Y53_05675).
2) Phenylacetyl-CoA <=> 2-(1,2-Epoxy-1,2-dihydrophenyl)acetyl-CoA. Phenylacetyl-CoA + Oxygen + NADPH + H+ <=> 2-(1,2-Epoxy-1,2-dihydrophenyl)acetyl-CoA + H2O + NADP+ (R09838, EC 1.14.13.149). Catalysed by ring-1,2-phenylacetyl-CoA epoxidase subunit PaaA: paaA (C6Y53_00500); ring-1,2-phenylacetyl-CoA epoxidase subunit PaaB: C6Y53_00505; ring-1,2-phenylacetyl-CoA epoxidase subunit PaaC: paaC (C6Y53_00510); ring-1,2-phenylacetyl-CoA epoxidase subunit PaaD: paaJ (C6Y53_00515); ring-1,2-phenylacetyl-CoA epoxidase subunit PaaE: C6Y53_00520.
3) 2-(1,2-Epoxy-1,2-dihydrophenyl)acetyl-CoA <=> 2-Oxepin-2(3H)-ylideneacetyl-CoA (R09837, EC 5.3.3.18). Catalysed by 2-(1,2-epoxy-1,2-dihydrophenyl)acetyl-CoA isomerase: C6Y53_01315, C6Y53_15855, C6Y53_17210.
4) 2-Oxepin-2(3H)-ylideneacetyl-CoA <=> 3-Oxo-5,6-dehydrosuberyl-CoA semialdehyde. 2-Oxepin-2(3H)-ylideneacetyl-CoA + H2O <=> 3-Oxo-5,6-dehydrosuberyl-CoA semialdehyde (R09836, EC 3.3.2.12). Catalysed by oxepin-CoA hydrolase / 3-oxo-5,6-dehydrosuberyl-CoA semialdehyde dehydrogenase: paaZ (C6Y53_17215).
5) 3-Oxo-5,6-dehydrosuberyl-CoA semialdehyde <=> 3-Oxo-5,6-dehydrosuberyl-CoA. 3-Oxo-5,6-dehydrosuberyl-CoA semialdehyde + NADP+ + H2O <=> 3-Oxo-5,6-dehydrosuberyl-CoA + NADPH + H+ (R09820, EC 1.2.1.91). Catalysed by oxepin-CoA hydrolase / 3-oxo-5,6-dehydrosuberyl-CoA semialdehyde dehydrogenase: paaZ.
6) 3-Oxo-5,6-dehydrosuberyl-CoA <=> 5-Carboxy-2-pentenoyl-CoA. 3-Oxo-5,6-dehydrosuberyl-CoA + CoA <=> 5-Carboxy-2-pentenoyl-CoA + Acetyl-CoA (R09839, EC 2.3.1.223). Catalysed by 2-(1,2-epoxy-1,2-dihydrophenyl)acetyl-CoA isomerase: C6Y53_01315, C6Y53_15855, C6Y53_17210.
7) 5-Carboxy-2-pentenoyl-CoA <=> (3S)-3-Hydroxyadipyl-CoA. 5-Carboxy-2-pentenoyl-CoA + H2O <=> (3S)-3-Hydroxyadipyl-CoA (R06942, EC 4.2.1.17). Catalysed by 3-hydroxyacyl-CoA dehydrogenase / enoyl-CoA hydratase / 3-hydroxybutyryl-CoA epimerase: C6Y53_09885, C6Y53_17575.
8) (3S)-3-Hydroxyadipyl-CoA <=> 3-Oxoadipyl-CoA. (3S)-3-Hydroxyadipyl-CoA + NAD+ <=> 3-Oxoadipyl-CoA + NADH + H+ (R06941, EC 1.1.1.157, 1.1.1.35). Catalysed by 3-hydroxybutyryl-CoA dehydrogenase: C6Y53_12460; 3-hydroxyacyl-CoA dehydrogenase / enoyl-CoA hydratase / 3-hydroxybutyryl-CoA epimerase: C6Y53_09885, C6Y53_17575.
9) 3-Oxoadipyl-CoA <=> Succinyl-CoA. Succinyl-CoA + Acetyl-CoA <=> CoA + 3-Oxoadipyl-CoA (R00829, EC 2.3.1.16). Catalysed by acetyl-CoA acyltransferase: C6Y53_18430.

## Reaction sequence 58 (genes listed for only part of it)
1) GTP <=> 2,5-Diamino-6-(5-phospho-D-ribosylamino)pyrimidin-4(3H)-one. GTP + 4 H2O <=> Formate + 2,5-Diamino-6-(5-phospho-D-ribosylamino)pyrimidin-4(3H)-one + 2 Orthophosphate (R00425, EC 3.5.4.25). Catalysed by GTP cyclohydrolase II: ribA (C6Y53_11835); 3,4-dihydroxy 2-butanone 4-phosphate synthase / GTP cyclohydrolase II: ribB (C6Y53_16380).
2) 2,5-Diamino-6-(5-phospho-D-ribosylamino)pyrimidin-4(3H)-one <=> 5-Amino-6-(5'-phosphoribosylamino)uracil. 2,5-Diamino-6-(5-phospho-D-ribosylamino)pyrimidin-4(3H)-one + H2O <=> 5-Amino-6-(5'-phosphoribosylamino)uracil + Ammonia (R03459, EC 3.5.4.26). Catalysed by diaminohydroxyphosphoribosylaminopyrimidine deaminase / 5-amino-6-(5-phosphoribosylamino)uracil reductase: ribD (C6Y53_18830).
3) 5-Amino-6-(5'-phosphoribosylamino)uracil <=> 5-Amino-6-(5'-phospho-D-ribitylamino)uracil. 5-Amino-6-(5'-phospho-D-ribitylamino)uracil + NADP+ <=> 5-Amino-6-(5'-phosphoribosylamino)uracil + NADPH + H+ (R03458, EC 1.1.1.193). Catalysed by diaminohydroxyphosphoribosylaminopyrimidine deaminase / 5-amino-6-(5-phosphoribosylamino)uracil reductase: ribD.
4) 5-Amino-6-(5'-phospho-D-ribitylamino)uracil <=> 5-Amino-6-(1-D-ribitylamino)uracil. Reaction R07280. No gene is listed for this step.
5) New starting compound: D-Ribulose 5-phosphate <=> L-3,4-Dihydroxybutan-2-one 4-phosphate. D-Ribulose 5-phosphate <=> L-3,4-Dihydroxybutan-2-one 4-phosphate + Formate (R07281, EC 4.1.99.12). Catalysed by 3,4-dihydroxy 2-butanone 4-phosphate synthase / GTP cyclohydrolase II: ribB.
6) 5-Amino-6-(1-D-ribitylamino)uracil + L-3,4-Dihydroxybutan-2-one 4-phosphate <=> 6,7-Dimethyl-8-(D-ribityl)lumazine. 5-Amino-6-(1-D-ribitylamino)uracil + L-3,4-Dihydroxybutan-2-one 4-phosphate <=> 6,7-Dimethyl-8-(D-ribityl)lumazine + 2 H2O + Orthophosphate (R04457, EC 2.5.1.78). Catalysed by 6,7-dimethyl-8-ribityllumazine synthase: C6Y53_16385.
7) 6,7-Dimethyl-8-(D-ribityl)lumazine <=> Riboflavin. 2 6,7-Dimethyl-8-(D-ribityl)lumazine <=> Riboflavin + 5-Amino-6-(1-D-ribitylamino)uracil (R00066, EC 2.5.1.9). Catalysed by riboflavin synthase: C6Y53_16375.
8) Riboflavin <=> FMN. ATP + Riboflavin <=> ADP + FMN (R00549, EC 2.7.1.26). Catalysed by riboflavin kinase / FMN adenylyltransferase: C6Y53_03605, C6Y53_07025.
9) FMN <=> FAD. ATP + FMN <=> Diphosphate + FAD (R00161, EC 2.7.7.2). Catalysed by riboflavin kinase / FMN adenylyltransferase: C6Y53_03605, C6Y53_07025.

## Reaction sequence 59 (genes listed for only part of it)
1) L-Leucine <=> 4-Methyl-2-oxopentanoate. L-Leucine + 2-Oxoglutarate <=> 4-Methyl-2-oxopentanoate + L-Glutamate (R01090, EC 2.6.1.42). Catalysed by branched-chain amino acid aminotransferase: C6Y53_05275, C6Y53_11895, C6Y53_14675.
2) 4-Methyl-2-oxopentanoate + Enzyme N6-(lipoyl)lysine => [Dihydrolipoyllysine-residue (2-methylpropanoyl)transferase] S-(3-methylbutanoyl)dihydrolipoyllysine. 4-Methyl-2-oxopentanoate + Thiamin diphosphate <=> 3-Methyl-1-hydroxybutyl-ThPP + CO2 (R07601, EC 1.2.4.4). Catalysed by 2-oxoisovalerate dehydrogenase E1 component: C6Y53_06765. Then: 3-Methyl-1-hydroxybutyl-ThPP + Enzyme N6-(lipoyl)lysine <=> [Dihydrolipoyllysine-residue (2-methylpropanoyl)transferase] S-(3-methylbutanoyl)dihydrolipoyllysine + Thiamin diphosphate (R07602, EC 1.2.4.4). Catalysed by 2-oxoisovalerate dehydrogenase E1 component: C6Y53_06765.
3) [Dihydrolipoyllysine-residue (2-methylpropanoyl)transferase] S-(3-methylbutanoyl)dihydrolipoyllysine <=> 3-Methylbutanoyl-CoA + Enzyme N6-(dihydrolipoyl)lysine. Reaction R04097. No gene is listed for this step.
4) Enzyme N6-(dihydrolipoyl)lysine <=> Enzyme N6-(lipoyl)lysine. Reaction R07618 (lpdA), as in step 6 of reaction sequence 4.
5) From the product of step 3: 3-Methylbutanoyl-CoA <=> 3-Methylcrotonyl-CoA. 3-Methylbutanoyl-CoA + FAD <=> 3-Methylcrotonyl-CoA + FADH2 (R04095, EC 1.3.8.4, 1.3.8.7). Catalysed by acyl-CoA dehydrogenase: C6Y53_14730, C6Y53_15560; isovaleryl-CoA dehydrogenase: C6Y53_05525.
6) 3-Methylcrotonyl-CoA <=> 3-Methylglutaconyl-CoA. ATP + 3-Methylcrotonyl-CoA + HCO3- <=> ADP + Orthophosphate + 3-Methylglutaconyl-CoA (R04138, EC 6.4.1.4). Catalysed by 3-methylcrotonyl-CoA carboxylase alpha subunit: C6Y53_05510; 3-methylcrotonyl-CoA carboxylase beta subunit: C6Y53_05515.
7) 3-Methylglutaconyl-CoA <=> (S)-3-Hydroxy-3-methylglutaryl-CoA. (S)-3-Hydroxy-3-methylglutaryl-CoA <=> 3-Methylglutaconyl-CoA + H2O (R02085, EC 4.2.1.18). Catalysed by methylglutaconyl-CoA hydratase: C6Y53_05500.
8) (S)-3-Hydroxy-3-methylglutaryl-CoA <=> Acetoacetate. (S)-3-Hydroxy-3-methylglutaryl-CoA <=> Acetyl-CoA + Acetoacetate (R01360, EC 4.1.3.4). Catalysed by hydroxymethylglutaryl-CoA lyase: C6Y53_05505.

## Reaction sequence 60 (genes listed for only part of it)
1) Glycine <=> L-Serine. Reaction R00945 (C6Y53_12375, C6Y53_14300), as in step 1 of reaction sequence 26.
2) L-Serine <=> Hydroxypyruvate. L-Serine + Glyoxylate <=> Hydroxypyruvate + Glycine (R00588, EC 2.6.1.45). Catalysed by alanine-glyoxylate transaminase / serine-glyoxylate transaminase / serine-pyruvate transaminase: C6Y53_02415.
3) Hydroxypyruvate <=> D-Glycerate. D-Glycerate + NAD+ <=> Hydroxypyruvate + NADH + H+ (R01388, EC 1.1.1.26, 1.1.1.81). Catalysed by glyoxylate reductase: C6Y53_12640, C6Y53_15705; glyoxylate/hydroxypyruvate reductase: C6Y53_07890.
4) D-Glycerate <=> 2-Phospho-D-glycerate. D-Glycerate + ATP <=> 2-Phospho-D-glycerate + ADP (R08572, EC 2.7.1.165). Catalysed by glycerate 2-kinase: C6Y53_17875.
5) 2-Phospho-D-glycerate <=> Phosphoenolpyruvate. Reaction R00658 (C6Y53_18710), as in step 2 of reaction sequence 11.
6) Phosphoenolpyruvate <=> Oxaloacetate. Reaction R00345. No gene is listed for this step.
7) Oxaloacetate <=> (S)-Malate. Reaction R00342 (mdh), as in step 10 of reaction sequence 4.
8) (S)-Malate <=> L-Malyl-CoA. Reaction R01256. No gene is listed for this step.
9) L-Malyl-CoA <=> Glyoxylate. Reaction R00473 (C6Y53_06905), as in step 10 of reaction sequence 3.
10) Glyoxylate <=> Glycine. Reaction R00588 (C6Y53_02415), as in step 2 of reaction sequence 60.

## Reaction sequence 61
1) L-Glutamine <=> Carbamoyl phosphate. 2 ATP + L-Glutamine + HCO3- + H2O <=> 2 ADP + Orthophosphate + L-Glutamate + Carbamoyl phosphate (R00575, EC 6.3.5.5). Catalysed by carbamoyl-phosphate synthase large subunit: carB (C6Y53_02515); carbamoyl-phosphate synthase small subunit: carA (C6Y53_15765).
2) Carbamoyl phosphate <=> N-Carbamoyl-L-aspartate. Carbamoyl phosphate + L-Aspartate <=> Orthophosphate + N-Carbamoyl-L-aspartate (R01397, EC 2.1.3.2). Catalysed by aspartate carbamoyltransferase catalytic subunit: C6Y53_12155.
3) N-Carbamoyl-L-aspartate <=> (S)-Dihydroorotate. (S)-Dihydroorotate + H2O <=> N-Carbamoyl-L-aspartate (R01993, EC 3.5.2.3). Catalysed by dihydroorotase: C6Y53_02285, pyrC (C6Y53_04625), C6Y53_12145.
4) (S)-Dihydroorotate <=> Orotate. (S)-Dihydroorotate + Quinone <=> Orotate + Hydroquinone (R01868, EC 1.3.5.2). Catalysed by dihydroorotate dehydrogenase: C6Y53_17680.
5) Orotate + 5-Phospho-alpha-D-ribose 1-diphosphate <=> Orotidine 5'-phosphate. Orotidine 5'-phosphate + Diphosphate <=> Orotate + 5-Phospho-alpha-D-ribose 1-diphosphate (R01870, EC 2.4.2.10). Catalysed by orotate phosphoribosyltransferase: C6Y53_04630.
6) Orotidine 5'-phosphate <=> UMP. Orotidine 5'-phosphate <=> UMP + CO2 (R00965, EC 4.1.1.23). Catalysed by orotidine-5'-phosphate decarboxylase: pyrF (C6Y53_03560).

## Reaction sequence 62 (genes listed for only part of it)
1) L-Aspartate <=> 4-Phospho-L-aspartate. Reaction R00480 (C6Y53_02915), as in step 1 of reaction sequence 7.
2) 4-Phospho-L-aspartate <=> L-Aspartate 4-semialdehyde. Reaction R02291 (C6Y53_05630), as in step 2 of reaction sequence 7.
3) L-Aspartate 4-semialdehyde <=> L-Homoserine. L-Homoserine + NAD+ <=> L-Aspartate 4-semialdehyde + NADH + H+ (R01773, EC 1.1.1.3). Catalysed by homoserine dehydrogenase: C6Y53_00075. Alternatively: L-Homoserine + NADP+ <=> L-Aspartate 4-semialdehyde + NADPH + H+ (R01775, EC 1.1.1.3). Catalysed by homoserine dehydrogenase: C6Y53_00075.
4) L-Homoserine <=> O-Succinyl-L-homoserine. Reaction R01777. No gene is listed for this step.
5) O-Succinyl-L-homoserine <=> L-Cystathionine. Reaction R03260. No gene is listed for this step.
6) From the product of step 3: L-Homoserine <=> O-Phospho-L-homoserine. Reaction R01771. No gene is listed for this step.
7) O-Phospho-L-homoserine <=> L-Cystathionine. Reaction R13363. No gene is listed for this step.
8) L-Cystathionine <=> L-Homocysteine. L-Cystathionine + H2O <=> L-Homocysteine + Ammonia + Pyruvate (R01286, EC 4.4.1.13). Catalysed by cysteine-S-conjugate beta-lyase: C6Y53_03355.
9) L-Homocysteine <=> L-Methionine. 5-Methyltetrahydrofolate + L-Homocysteine <=> Tetrahydrofolate + L-Methionine (R00946, EC 2.1.1.13). Catalysed by 5-methyltetrahydrofolate--homocysteine methyltransferase: bmt (C6Y53_01880), C6Y53_16800.

## Reaction sequence 63
1) 5-Amino-6-(1-D-ribitylamino)uracil <=> 5-Amino-5-(4-hydroxybenzyl)-6-(D-ribitylimino)-5,6-dihydrouracil. 5-Amino-6-(1-D-ribitylamino)uracil + L-Tyrosine + S-Adenosyl-L-methionine <=> 5-Amino-5-(4-hydroxybenzyl)-6-(D-ribitylimino)-5,6-dihydrouracil + Iminoglycine + L-Methionine + 5'-Deoxyadenosine (R12161, EC 2.5.1.147). Catalysed by FO synthase: cofH (C6Y53_09640), cofG (C6Y53_09645).
2) 5-Amino-5-(4-hydroxybenzyl)-6-(D-ribitylimino)-5,6-dihydrouracil <=> 7,8-Didemethyl-8-hydroxy-5-deazariboflavin. 5-Amino-5-(4-hydroxybenzyl)-6-(D-ribitylimino)-5,6-dihydrouracil + S-Adenosyl-L-methionine <=> 7,8-Didemethyl-8-hydroxy-5-deazariboflavin + Ammonia + L-Methionine + 5'-Deoxyadenosine (R12162, EC 4.3.1.32). Catalysed by FO synthase: cofH, cofG.
3) New starting compound: (2S)-2-Phospholactate <=> (2S)-Lactyl-2-diphospho-5'-guanosine. (2S)-2-Phospholactate + GTP <=> (2S)-Lactyl-2-diphospho-5'-guanosine + Diphosphate (R09397, EC 2.7.7.68). Catalysed by 2-phospho-L-lactate/phosphoenolpyruvate guanylyltransferase: cofC (C6Y53_09630).
4) (2S)-Lactyl-2-diphospho-5'-guanosine + 7,8-Didemethyl-8-hydroxy-5-deazariboflavin <=> Coenzyme F420-0. 7,8-Didemethyl-8-hydroxy-5-deazariboflavin + (2S)-Lactyl-2-diphospho-5'-guanosine <=> Coenzyme F420-0 + GMP (R09398, EC 2.7.8.28). Catalysed by LPPG:FO 2-phospho-L-lactate transferase: C6Y53_09635.
5) Coenzyme F420-0 <=> Coenzyme F420-1. Coenzyme F420-0 + GTP + L-Glutamate <=> Coenzyme F420-1 + GDP + Orthophosphate (R09399, EC 6.3.2.31). Catalysed by coenzyme F420-0:L-glutamate ligase / coenzyme F420-1:gamma-L-glutamate ligase: cofE (C6Y53_09625).
6) Coenzyme F420-1 <=> Coenzyme F420. Coenzyme F420-1 + GTP + L-Glutamate <=> Coenzyme F420 + GDP + Orthophosphate (R09400, EC 6.3.2.34). Catalysed by coenzyme F420-0:L-glutamate ligase / coenzyme F420-1:gamma-L-glutamate ligase: cofE.

## Reaction sequence 64 (genes listed for only part of it)
1) L-Tryptophan <=> L-Formylkynurenine. L-Tryptophan + Oxygen <=> L-Formylkynurenine (R00678, EC 1.13.11.11). Catalysed by tryptophan 2,3-dioxygenase: kynA (C6Y53_13860).
2) L-Formylkynurenine <=> L-Kynurenine. L-Formylkynurenine + H2O <=> Formate + L-Kynurenine (R01959, EC 3.5.1.9). Catalysed by arylformamidase: C6Y53_08970, C6Y53_20810.
3) L-Kynurenine <=> 3-Hydroxy-L-kynurenine. Reaction R01960. No gene is listed for this step.
4) 3-Hydroxy-L-kynurenine <=> 3-Hydroxyanthranilate. 3-Hydroxy-L-kynurenine + H2O <=> 3-Hydroxyanthranilate + L-Alanine (R02668, EC 3.7.1.3). Catalysed by kynureninase: kynU (C6Y53_13865).
5) 3-Hydroxyanthranilate <=> 2-Amino-3-carboxymuconate semialdehyde. 3-Hydroxyanthranilate + Oxygen <=> 2-Amino-3-carboxymuconate semialdehyde (R02665, EC 1.13.11.6). Catalysed by 3-hydroxyanthranilate 3,4-dioxygenase: C6Y53_19810.
6) 2-Amino-3-carboxymuconate semialdehyde <=> Quinolinate. Quinolinate + H2O <=> 2-Amino-3-carboxymuconate semialdehyde (R04293). Non-enzymatic.
7) Quinolinate <=> Nicotinate D-ribonucleotide. Reaction R03348. No gene is listed for this step.
8) Nicotinate D-ribonucleotide <=> Deamino-NAD+. ATP + Nicotinate D-ribonucleotide <=> Diphosphate + Deamino-NAD+ (R03005, EC 2.7.7.18). Catalysed by nicotinate-nucleotide adenylyltransferase: C6Y53_07770.
9) Deamino-NAD+ <=> NAD+. ATP + Deamino-NAD+ + Ammonia <=> AMP + Diphosphate + NAD+ (R00189, EC 6.3.1.5). Catalysed by NAD+ synthase: C6Y53_07850.

## Reaction sequence 65 (genes listed for only part of it)
1) Chorismate <=> 4-Hydroxybenzoate. Reaction R01302. No gene is listed for this step.
2) 4-Hydroxybenzoate + all-trans-Polyprenyl diphosphate <=> 4-Hydroxy-3-polyprenylbenzoate. all-trans-Polyprenyl diphosphate + 4-Hydroxybenzoate <=> 4-Hydroxy-3-polyprenylbenzoate + Diphosphate (R05000, EC 2.5.1.39). Catalysed by 4-hydroxybenzoate polyprenyltransferase: C6Y53_12050.
3) 4-Hydroxy-3-polyprenylbenzoate <=> 2-Polyprenylphenol. Reaction R04985. No gene is listed for this step.
4) 2-Polyprenylphenol <=> 2-Polyprenyl-6-hydroxyphenol. 2-Polyprenylphenol + Prephenate + Acceptor <=> 2-Polyprenyl-6-hydroxyphenol + Phenylpyruvate + CO2 + Reduced acceptor (R13439, EC 1.97.1.15). Catalysed by 2-(all-trans-polyprenyl)phenol 6-hydroxylase (prephenate) UbiU: C6Y53_05825; 2-(all-trans-polyprenyl)phenol 6-hydroxylase (prephenate) UbiV: C6Y53_05820.
5) 2-Polyprenyl-6-hydroxyphenol <=> 2-Polyprenyl-6-methoxyphenol. 2-Polyprenyl-6-hydroxyphenol + S-Adenosyl-L-methionine <=> 2-Polyprenyl-6-methoxyphenol + S-Adenosyl-L-homocysteine (R08769, EC 2.1.1.222). Catalysed by 2-polyprenyl-6-hydroxyphenyl methylase / 3-demethylubiquinone-9 3-methyltransferase: ubiG (C6Y53_09290).
6) 2-Polyprenyl-6-methoxyphenol <=> 2-Methoxy-6-all-trans-polyprenyl-1,4-benzoquinol. 2-Polyprenyl-6-methoxyphenol + Prephenate + Acceptor <=> 2-Methoxy-6-all-trans-polyprenyl-1,4-benzoquinol + Phenylpyruvate + CO2 + Reduced acceptor (R13440, EC 1.97.1.15). Catalysed by 2-(all-trans-polyprenyl)phenol 6-hydroxylase (prephenate) UbiU: C6Y53_05825; 2-(all-trans-polyprenyl)phenol 6-hydroxylase (prephenate) UbiV: C6Y53_05820.
7) 2-Methoxy-6-all-trans-polyprenyl-1,4-benzoquinol <=> 5-Methoxy-2-methyl-3-(all-trans-polyprenyl)benzene-1,4-diol. S-Adenosyl-L-methionine + 2-Methoxy-6-all-trans-polyprenyl-1,4-benzoquinol <=> S-Adenosyl-L-homocysteine + 5-Methoxy-2-methyl-3-(all-trans-polyprenyl)benzene-1,4-diol (R09737, EC 2.1.1.201). Catalysed by demethylmenaquinone methyltransferase / 2-methoxy-6-polyprenyl-1,4-benzoquinol methylase: ubiE (C6Y53_08380).
8) 5-Methoxy-2-methyl-3-(all-trans-polyprenyl)benzene-1,4-diol <=> 3-Demethylubiquinol. 5-Methoxy-2-methyl-3-(all-trans-polyprenyl)benzene-1,4-diol + Prephenate + Acceptor <=> 3-Demethylubiquinol + Phenylpyruvate + CO2 + Reduced acceptor (R13441, EC 1.97.1.15). Catalysed by 2-(all-trans-polyprenyl)phenol 6-hydroxylase (prephenate) UbiU: C6Y53_05825; 2-(all-trans-polyprenyl)phenol 6-hydroxylase (prephenate) UbiV: C6Y53_05820.
9) 3-Demethylubiquinol <=> Ubiquinol. S-Adenosyl-L-methionine + 3-Demethylubiquinol <=> S-Adenosyl-L-homocysteine + Ubiquinol (R12657, EC 2.1.1.64). Catalysed by 2-polyprenyl-6-hydroxyphenyl methylase / 3-demethylubiquinone-9 3-methyltransferase: ubiG.

## Reaction sequence 66
1) L-Tyrosine <=> 3-(4-Hydroxyphenyl)pyruvate. L-Tyrosine + 2-Oxoglutarate <=> 3-(4-Hydroxyphenyl)pyruvate + L-Glutamate (R00734, EC 2.6.1.1, 2.6.1.9). Catalysed by aspartate aminotransferase: C6Y53_01660, C6Y53_06760; aspartate aminotransferase: C6Y53_14895; histidinol-phosphate aminotransferase: C6Y53_02410, C6Y53_03740.
2) 3-(4-Hydroxyphenyl)pyruvate <=> Homogentisate. 3-(4-Hydroxyphenyl)pyruvate + Oxygen <=> Homogentisate + CO2 (R02521, EC 1.13.11.27). Catalysed by 4-hydroxyphenylpyruvate dioxygenase: hppD (C6Y53_00945).
3) Homogentisate <=> 4-Maleylacetoacetate. Homogentisate + Oxygen <=> 4-Maleylacetoacetate (R02519, EC 1.13.11.5). Catalysed by homogentisate 1,2-dioxygenase: C6Y53_03515.
4) 4-Maleylacetoacetate <=> 4-Fumarylacetoacetate (R03181, EC 5.2.1.2). Catalysed by maleylacetoacetate isomerase: maiA (C6Y53_03540).
5) 4-Fumarylacetoacetate <=> Acetoacetate + Fumarate. Acetoacetate + Fumarate <=> 4-Fumarylacetoacetate + H2O (R01364, EC 3.7.1.2). Catalysed by fumarylacetoacetase: fahA (C6Y53_03520).

## Reaction sequence 67 (genes listed for only part of it)
1) D-Erythrose 4-phosphate <=> 4-Phospho-D-erythronate. Reaction R01825. No gene is listed for this step.
2) 4-Phospho-D-erythronate <=> 2-Oxo-3-hydroxy-4-phosphobutanoate. Reaction R04210. No gene is listed for this step.
3) 2-Oxo-3-hydroxy-4-phosphobutanoate <=> O-Phospho-4-hydroxy-L-threonine. O-Phospho-4-hydroxy-L-threonine + 2-Oxoglutarate <=> 2-Oxo-3-hydroxy-4-phosphobutanoate + L-Glutamate (R05085, EC 2.6.1.52). Catalysed by phosphoserine aminotransferase: C6Y53_13410.
4) O-Phospho-4-hydroxy-L-threonine <=> 2-Amino-3-oxo-4-phosphonooxybutyrate. O-Phospho-4-hydroxy-L-threonine + NAD+ <=> 2-Amino-3-oxo-4-phosphonooxybutyrate + NADH + H+ (R05681, EC 1.1.1.262). Catalysed by 4-hydroxythreonine-4-phosphate dehydrogenase: pdxA (C6Y53_18650).
5) 2-Amino-3-oxo-4-phosphonooxybutyrate <=> 3-Amino-2-oxopropyl phosphate. 2-Amino-3-oxo-4-phosphonooxybutyrate <=> 3-Amino-2-oxopropyl phosphate + CO2 (R07406, EC 1.1.1.262). Catalysed by 4-hydroxythreonine-4-phosphate dehydrogenase: pdxA.
6) 3-Amino-2-oxopropyl phosphate <=> Pyridoxine phosphate. 3-Amino-2-oxopropyl phosphate + 1-Deoxy-D-xylulose 5-phosphate <=> Pyridoxine phosphate + Orthophosphate + 2 H2O (R05838, EC 2.6.99.2). Catalysed by pyridoxine 5-phosphate synthase: C6Y53_12350.
7) Pyridoxine phosphate <=> Pyridoxal phosphate. Pyridoxine phosphate + Oxygen <=> Hydrogen peroxide + Pyridoxal phosphate (R00278, EC 1.4.3.5). Catalysed by pyridoxamine 5'-phosphate oxidase: pdxH (C6Y53_17145).

## Reaction sequence 68
1) Nitrate <=> Nitrite. Reaction R00798 (C6Y53_09930), as in step 1 of reaction sequence 37.
2) Nitrite <=> Nitric oxide. Nitric oxide + H2O + Ferricytochrome c <=> Nitrite + Ferrocytochrome c + H+ (R00783, EC 1.7.2.1). Catalysed by nitrite reductase (NO-forming) / hydroxylamine reductase: C6Y53_13630. Alternatively: Nitric oxide + H2O + Oxidized azurin <=> Nitrite + Reduced azurin + H+ (R00785, EC 1.7.2.1). Catalysed by nitrite reductase (NO-forming) / hydroxylamine reductase: C6Y53_13630.
3) Nitric oxide <=> Nitrous oxide. 2 Nitric oxide + 2 Ferrocytochrome c + 2 H+ <=> Nitrous oxide + 2 Ferricytochrome c + H2O (R00294, EC 1.7.2.5). Catalysed by nitric oxide reductase subunit C: C6Y53_13645; nitric oxide reductase subunit B: C6Y53_13650.
4) Nitrous oxide <=> Nitrogen. Nitrogen + 2 Ferricytochrome c + H2O <=> Nitrous oxide + 2 Ferrocytochrome c + 2 H+ (R02804, EC 1.7.2.4). Catalysed by nitrous-oxide reductase: nosZ (C6Y53_13545).

## Reaction sequence 69 (genes listed for only part of it)
1) Betaine <=> N,N-Dimethylglycine. Reaction R13016. No gene is listed for this step.
2) N,N-Dimethylglycine <=> Sarcosine. N,N-Dimethylglycine + Tetrahydrofolate + Electron-transferring flavoprotein <=> Sarcosine + 5,10-Methylenetetrahydrofolate + Reduced electron-transferring flavoprotein (R01565, EC 1.5.8.4). Catalysed by dimethylglycine dehydrogenase: C6Y53_03320, C6Y53_08730, C6Y53_16540.
3) Sarcosine <=> Glycine. Sarcosine + H2O + Oxygen <=> Glycine + Formaldehyde + Hydrogen peroxide (R00610, EC 1.5.3.1). Catalysed by sarcosine oxidase, subunit alpha: C6Y53_00785; sarcosine oxidase, subunit beta: C6Y53_00800; sarcosine oxidase, subunit delta: C6Y53_00790; sarcosine oxidase, subunit gamma: C6Y53_00780. Alternatively: Sarcosine + Tetrahydrofolate + Oxygen <=> Glycine + 5,10-Methylenetetrahydrofolate + Hydrogen peroxide (R12967, EC 1.5.3.24). Catalysed by sarcosine oxidase, subunit alpha: C6Y53_00785; sarcosine oxidase, subunit beta: C6Y53_00800; sarcosine oxidase, subunit delta: C6Y53_00790; sarcosine oxidase, subunit gamma: C6Y53_00780.
4) Glycine <=> L-Serine. Reaction R00945 (C6Y53_12375, C6Y53_14300), as in step 1 of reaction sequence 26.
5) L-Serine <=> Pyruvate. L-Serine <=> Pyruvate + Ammonia (R00220, EC 4.3.1.17, 4.3.1.19). Catalysed by L-serine dehydratase: C6Y53_04110; threonine dehydratase: ilvA (C6Y53_09190), C6Y53_10780, C6Y53_13340.

## Reaction sequence 70 (genes listed for only part of it)
1) Sulfur-carrier protein <=> Adenylyl-[sulfur-carrier protein]. Reaction R07459. No gene is listed for this step.
2) Adenylyl-[sulfur-carrier protein] <=> Thiocarboxy-[sulfur-carrier protein]. Reaction R07461. No gene is listed for this step.
3) New starting compound: Glycine <=> Iminoglycine. Glycine + Oxygen <=> Iminoglycine + Hydrogen peroxide (R07463, EC 1.4.3.19). Catalysed by glycine oxidase: C6Y53_14120, C6Y53_15100.
4) 1-Deoxy-D-xylulose 5-phosphate + Iminoglycine + Thiocarboxy-[sulfur-carrier protein] <=> 2-[(2R,5Z)-2-Carboxy-4-methylthiazol-5(2H)-ylidene]ethyl phosphate. 1-Deoxy-D-xylulose 5-phosphate + Iminoglycine + Thiocarboxy-[sulfur-carrier protein] <=> 2-[(2R,5Z)-2-Carboxy-4-methylthiazol-5(2H)-ylidene]ethyl phosphate + Sulfur-carrier protein + 2 H2O (R10247, EC 2.8.1.10). Catalysed by thiazole synthase: C6Y53_14110.
5) 2-[(2R,5Z)-2-Carboxy-4-methylthiazol-5(2H)-ylidene]ethyl phosphate <=> 2-(2-Carboxy-4-methylthiazol-5-yl)ethyl phosphate. Reaction R09977. No gene is listed for this step.
6) New starting compound: Aminoimidazole ribotide <=> 4-Amino-2-methyl-5-(phosphooxymethyl)pyrimidine. Aminoimidazole ribotide + S-Adenosyl-L-methionine <=> 4-Amino-2-methyl-5-(phosphooxymethyl)pyrimidine + 5'-Deoxyadenosine + L-Methionine + Formate + CO (R03472, EC 4.1.99.17). Catalysed by phosphomethylpyrimidine synthase: thiC (C6Y53_14125).
7) 4-Amino-2-methyl-5-(phosphooxymethyl)pyrimidine <=> 4-Amino-5-hydroxymethyl-2-methylpyrimidine diphosphate. ATP + 4-Amino-2-methyl-5-(phosphooxymethyl)pyrimidine <=> ADP + 4-Amino-5-hydroxymethyl-2-methylpyrimidine diphosphate (R04509, EC 2.7.4.7). Catalysed by hydroxymethylpyrimidine/phosphomethylpyrimidine kinase: C6Y53_14095.
8) 4-Amino-5-hydroxymethyl-2-methylpyrimidine diphosphate + 2-(2-Carboxy-4-methylthiazol-5-yl)ethyl phosphate <=> Thiamin monophosphate. 4-Amino-5-hydroxymethyl-2-methylpyrimidine diphosphate + 2-(2-Carboxy-4-methylthiazol-5-yl)ethyl phosphate <=> Thiamin monophosphate + Diphosphate + CO2 (R10712, EC 2.5.1.3). Catalysed by thiamine-phosphate pyrophosphorylase: C6Y53_01240, C6Y53_14105.
9) Thiamin monophosphate <=> Thiamin diphosphate. Reaction R00617. No gene is listed for this step.

## Reaction sequence 71 (genes listed for only part of it)
1) Oxaloacetate + Propanoyl-CoA <=> 2-Methylcitrate. 2-Methylcitrate + CoA <=> Propanoyl-CoA + Oxaloacetate + H2O (R00931, EC 2.3.3.5). Catalysed by 2-methylcitrate synthase: C6Y53_15140.
2) 2-Methylcitrate <=> 2-Methyl-trans-aconitate. Reaction R11263. No gene is listed for this step.

Name of this pathway: Metabolic pathways - Pukyongiella litopenaei
KEGG pathway thas01100
